One subsystem of SRR9205939.asm1 (Gibbons-Lab/2021_microbiome_course_data), a genome-scale metabolic model of an organism or community that the file does not name: 4 reactions and 4 genes.
The model file names no subsystems; reactions are grouped by the subsystem or pathway that their identifiers have in BiGG, VMH, KEGG or MetaCyc, so a group may be only a fragment of its pathway.

1. Malic enzyme (NAD), EC 1.1.1.38, 1.1.1.39
   L-Malate + NAD+ -> CO2 + NADH + Pyruvate  (cytosol)
   Genes: k141_89_145

2. Malic enzyme (NADP), EC 1.1.1.40
   L-Malate + NADP+ -> CO2 + NADPH + Pyruvate  (cytosol)
   Genes: k141_89_145

3. Inorganic diphosphatase, EC 3.6.1.1
   H2O + Diphosphate -> H+ + 2 Phosphate  (cytosol)
   Genes: k141_52_21 or k141_96_34

4. Phosphoenolpyruvate carboxykinase, EC 4.1.1.49
   ATP + Oxaloacetate -> ADP + CO2 + Phosphoenolpyruvate  (cytosol)
   Genes: k141_76_63

Subsystem: Anaplerotic Reactions